Pentose phosphate pathway in an organism or community that the file does not name
Subsystem of FNEF8-bin_6_1_model_KBase_model (celawson87/reverseEcology), a genome-scale metabolic model of an organism or community that the file does not name. It holds 5 reactions and 7 genes.
The model file names no subsystems; reactions are grouped by the subsystem or pathway that their identifiers have in BiGG, VMH, KEGG or MetaCyc, so a group may be only a fragment of its pathway.

1. sedoheptulose 7 phosphate D glyceraldehyde 3 phosphate glyceronetransferase (rxn01333_c0), EC 2.2.1.2
   Glyceraldehyde3-phosphate + Sedoheptulose7-phosphate <-> D-fructose-6-phosphate + D-Erythrose4-phosphate  (cytosol_0)
   Genes: FNEF8-bin_6.genome.CDS.4289 or FNEF8-bin_6.genome.CDS.4683

2. Sedoheptulose 7 phosphate D glyceraldehyde 3 phosphate glycolaldehyde transferase (rxn01200_c0), EC 2.2.1.1
   Glyceraldehyde3-phosphate + Sedoheptulose7-phosphate <-> ribose-5-phosphate + D-Xylulose5-phosphate  (cytosol_0)
   Genes: FNEF8-bin_6.genome.CDS.4584

3. D ribose 5 phosphate aldose ketose isomerase (rxn00777_c0), EC 5.3.1.6
   ribose-5-phosphate <-> D-Ribulose5-phosphate  (cytosol_0)
   Genes: FNEF8-bin_6.genome.CDS.4288

4. D-Ribulose-5-phosphate 3-epimerase (rxn01116_c0), EC 5.1.3.1
   D-Ribulose5-phosphate <-> D-Xylulose5-phosphate  (cytosol_0)
   Genes: ((FNEF8-bin_6.genome.CDS.2621)) or ((FNEF8-bin_6.genome.CDS.4613))

5. ATP D ribose 5 phosphate diphosphotransferase (rxn00770_c0), EC 2.7.6.1
   ATP + ribose-5-phosphate <-> AMP + H+ + PRPP  (cytosol_0)
   Genes: FNEF8-bin_6.genome.CDS.2864

Genes: FNEF8-bin_6.genome.CDS.4288, FNEF8-bin_6.genome.CDS.2621, FNEF8-bin_6.genome.CDS.4613, FNEF8-bin_6.genome.CDS.4289, FNEF8-bin_6.genome.CDS.4683, FNEF8-bin_6.genome.CDS.2864, FNEF8-bin_6.genome.CDS.4584